Pathway: Metabolic pathways - Bacillus mobilis (part 8 of 8)
KEGG pathway bmob01100
Organism: Bacillus mobilis (Prokaryotes > Bacteria > Bacilli > Bacillus)
Genes are placed on KEGG's reference pathway by orthology. The organism may not use every step.

## Further reactions
D-Glucose 6-phosphate <=> D-Fructose 6-phosphate (R00771, EC 5.3.1.9). Catalysed by glucose-6-phosphate isomerase: MLA2C4_25495.
D-Ornithine <=> 5-Amino-2-oxopentanoic acid. D-Ornithine + 2-Oxo acid <=> 5-Amino-2-oxopentanoic acid + D-Amino acid (R02459, EC 2.6.1.21). Catalysed by D-alanine transaminase: dat, MLA2C4_27065.
Cys-Gly <=> Glycine + L-Cysteine. Cys-Gly + H2O <=> L-Cysteine + Glycine (R00899, EC 3.4.11.1, 3.4.13.-). Catalysed by leucyl aminopeptidase: MLA2C4_25615; dipeptidase D: MLA2C4_13295.
R-S-Cysteinylglycine <=> S-Substituted L-cysteine. R-S-Cysteinylglycine + H2O <=> S-Substituted L-cysteine + Glycine (R04951, EC 3.4.11.1, 3.4.13.-). Catalysed by leucyl aminopeptidase: MLA2C4_25615; dipeptidase D: MLA2C4_13295.
Glutathione disulfide <=> Glutathione. Hydrogen peroxide + 2 Glutathione <=> Glutathione disulfide + 2 H2O (R00274, EC 1.11.1.9). Catalysed by glutathione peroxidase: MLA2C4_10790.
L-Fuculose 1-phosphate <=> Glycerone phosphate. L-Fuculose 1-phosphate <=> Glycerone phosphate + (S)-Lactaldehyde (R02262, EC 4.1.2.17). Catalysed by L-fuculose-phosphate aldolase: MLA2C4_02045.
Nitroalkane <=> Nitrite. Ethylnitronate + Oxygen + Reduced FMN <=> Acetaldehyde + Nitrite + FMN + H2O (R00025, EC 1.13.12.16). Catalysed by nitronate monooxygenase: MLA2C4_07255.
Peptide <=> L-Proline. Peptide + H2O <=> L-Proline + Peptide (R00135, EC 3.4.11.5). Catalysed by proline iminopeptidase: MLA2C4_11095, MLA2C4_24245.
L-Asparagine <=> L-Aspartate. ATP + L-Aspartate + Ammonia <=> AMP + Diphosphate + L-Asparagine (R00483, EC 6.3.1.1). Catalysed by aspartate--ammonia ligase: MLA2C4_09180.
L-Asparagine <=> L-Aspartate. L-Asparagine + H2O <=> L-Aspartate + Ammonia (R00485, EC 3.5.1.1). Catalysed by L-asparaginase: MLA2C4_07875, MLA2C4_16350.
L-Asparagine <=> L-Aspartate. ATP + L-Aspartate + L-Glutamine + H2O <=> AMP + Diphosphate + L-Asparagine + L-Glutamate (R00578, EC 6.3.5.4). Catalysed by asparagine synthase (glutamine-hydrolysing): asnB (MLA2C4_06065), asnB (MLA2C4_08925), asnB (MLA2C4_11260), MLA2C4_19255.
ITP <=> IDP. ITP + H2O <=> IDP + Orthophosphate (R00719, EC 3.6.1.73). Catalysed by inosine/xanthosine triphosphatase: MLA2C4_24420.
ITP <=> IMP. ITP + H2O <=> IMP + Diphosphate (R00720, EC 3.6.1.66). Catalysed by XTP/dITP diphosphohydrolase: MLA2C4_23365.
ITP <=> IDP. ATP + IDP <=> ADP + ITP (R00722, EC 2.7.4.6). Catalysed by nucleoside-diphosphate kinase: MLA2C4_07970.
Ethanol <=> Acetaldehyde. Ethanol + NAD+ <=> Acetaldehyde + NADH + H+ (R00754, EC 1.1.1.1). Catalysed by S-(hydroxymethyl)glutathione dehydrogenase / alcohol dehydrogenase: MLA2C4_16335; acetaldehyde dehydrogenase / alcohol dehydrogenase: MLA2C4_22805; alcohol dehydrogenase, propanol-preferring: MLA2C4_11330.
D-Ribose <=> D-Ribose 5-phosphate. ATP + D-Ribose <=> ADP + D-Ribose 5-phosphate (R01051, EC 2.7.1.15). Catalysed by ribokinase: rbsK (MLA2C4_03510).
ADP-ribose <=> D-Ribose 5-phosphate. ADP-ribose + H2O <=> AMP + D-Ribose 5-phosphate (R01054, EC 3.6.1.13, 3.6.1.-). Catalysed by ADP-ribose diphosphatase: MLA2C4_21425.
Butanal <=> Butanoyl-CoA. Butanal + CoA + NAD+ <=> Butanoyl-CoA + NADH + H+ (R01172, EC 1.2.1.10). Catalysed by acetaldehyde dehydrogenase / alcohol dehydrogenase: MLA2C4_22805.
Butanoylphosphate <=> Butanoyl-CoA. Butanoyl-CoA + Orthophosphate <=> CoA + Butanoylphosphate (R01174, EC 2.3.1.19). Catalysed by phosphate butyryltransferase: MLA2C4_21785.
O-Acetyl-L-homoserine <=> L-Homocysteine. O-Acetyl-L-homoserine + Hydrogen sulfide <=> L-Homocysteine + Acetate (R01287, EC 2.5.1.49). Catalysed by O-acetylhomoserine (thiol)-lyase: MLA2C4_28010.
2-Oxosuccinamate <=> Oxaloacetate. 2-Oxosuccinamate + H2O <=> Oxaloacetate + Ammonia (R00348, EC 3.5.1.3). Catalysed by omega-amidase: MLA2C4_21100.
Acyl-[acyl-carrier protein] <=> trans-2,3-Dehydroacyl-[acyl-carrier protein]. Acyl-[acyl-carrier protein] + NADP+ <=> trans-2,3-Dehydroacyl-[acyl-carrier protein] + NADPH + H+ (R01404, EC 1.3.1.10). Catalysed by enoyl-[acyl-carrier protein] reductase I: fabI.
Cob(I)alamin <=> Cobamide coenzyme. ATP + Cob(I)alamin <=> Triphosphate + Cobamide coenzyme (R01492, EC 2.5.1.17). Catalysed by cob(I)alamin adenosyltransferase: MLA2C4_07790.
Deoxycytidine <=> dCMP. dCMP + H2O <=> Deoxycytidine + Orthophosphate (R01664, EC 3.1.3.5). Catalysed by 5'-nucleotidase: MLA2C4_21460, MLA2C4_25895; 5'-nucleotidase / UDP-sugar diphosphatase: MLA2C4_16485.
Deoxycytidine <=> dCMP. ATP + Deoxycytidine <=> ADP + dCMP (R01666, EC 2.7.1.74). Catalysed by deoxyadenosine/deoxycytidine kinase: MLA2C4_00100.
Butanoylphosphate <=> Butanoic acid. ATP + Butanoic acid <=> ADP + Butanoylphosphate (R01688, EC 2.7.2.7). Catalysed by butyrate kinase: MLA2C4_21775.
Butanoic acid <=> Butanoyl-CoA. Butanoyl-CoA + Acetate <=> Butanoic acid + Acetyl-CoA (R01179, EC 2.8.3.8). Catalysed by acetate CoA/acetoacetate CoA-transferase alpha subunit: MLA2C4_11470; acetate CoA/acetoacetate CoA-transferase beta subunit: MLA2C4_11475.
(R)-S-Lactoylglutathione <=> (R)-Lactate. (R)-S-Lactoylglutathione + H2O <=> Glutathione + (R)-Lactate (R01736, EC 3.1.2.6). Catalysed by hydroxyacylglutathione hydrolase: MLA2C4_22275.
2-Keto-D-gluconic acid <=> D-Gluconic acid. D-Gluconic acid + NADP+ <=> 2-Keto-D-gluconic acid + NADPH + H+ (R01739, EC 1.1.1.215). Catalysed by glyoxylate/hydroxypyruvate/2-ketogluconate reductase: MLA2C4_25525.
O-Acetyl-L-homoserine <=> L-Homoserine. Acetyl-CoA + L-Homoserine <=> CoA + O-Acetyl-L-homoserine (R01776, EC 2.3.1.31). Catalysed by homoserine O-acetyltransferase/O-succinyltransferase: MLA2C4_24610; homoserine O-succinyltransferase/O-acetyltransferase: MLA2C4_28005.
O-Acetyl-L-homoserine <=> L-Homocysteine. O-Acetyl-L-homoserine + Thiosulfate + Thioredoxin + H+ <=> L-Homocysteine + Sulfite + Thioredoxin disulfide + Acetate (R02026). Catalysed by cystathionine gamma-synthase: MLA2C4_22250; O-acetylhomoserine (thiol)-lyase: MLA2C4_28010.
Imidazole-4-acetaldehyde <=> Imidazole-4-acetate. Imidazole-4-acetaldehyde + NAD+ + H2O <=> Imidazole-4-acetate + NADH + H+ (R04065, EC 1.2.1.3). Catalysed by aldehyde dehydrogenase (NAD+): MLA2C4_06835, MLA2C4_14975, MLA2C4_18450.
(S)-Lactaldehyde <=> Methylglyoxal. (S)-Lactaldehyde + NADP+ <=> Methylglyoxal + NADPH + H+ (R02260, EC 1.1.1.283). Catalysed by methylglyoxal/glyoxal reductase: MLA2C4_01135, MLA2C4_21445, MLA2C4_26360.
Nicotinamide-beta-riboside <=> Nicotinamide. Nicotinamide-beta-riboside + Orthophosphate <=> Nicotinamide + alpha-D-Ribose 1-phosphate (R02294, EC 2.4.2.1). Catalysed by purine-nucleoside phosphorylase: MLA2C4_21385; purine-nucleoside phosphorylase: deoD.
Nicotinamide-beta-riboside <=> Nicotinamide D-ribonucleotide. Nicotinamide D-ribonucleotide + H2O <=> Nicotinamide-beta-riboside + Orthophosphate (R02323, EC 3.1.3.5). Catalysed by 5'-nucleotidase: MLA2C4_21460, MLA2C4_25895; 5'-nucleotidase / UDP-sugar diphosphatase: MLA2C4_16485.
Nicotinamide D-ribonucleotide <=> NAD+. ATP + Nicotinamide D-ribonucleotide <=> Diphosphate + NAD+ (R00137, EC 2.7.7.18). Catalysed by nicotinate-nucleotide adenylyltransferase: MLA2C4_22620.
Deoxycytidine <=> Deoxyuridine. Deoxycytidine + H2O <=> Deoxyuridine + Ammonia (R02485, EC 3.5.4.5). Catalysed by cytidine deaminase: MLA2C4_09635, MLA2C4_15105, MLA2C4_18010, MLA2C4_22465.
Deoxyuridine <=> dUMP. ATP + Deoxyuridine <=> ADP + dUMP (R02099, EC 2.7.1.21). Catalysed by thymidine kinase: MLA2C4_27595.
Deoxyuridine <=> dUMP. dUMP + H2O <=> Deoxyuridine + Orthophosphate (R02102, EC 3.1.3.5). Catalysed by 5'-nucleotidase: MLA2C4_21460, MLA2C4_25895; 5'-nucleotidase / UDP-sugar diphosphatase: MLA2C4_16485.
Deoxyuridine <=> Uracil. Deoxyuridine + Orthophosphate <=> Uracil + 2-Deoxy-D-ribose 1-phosphate (R02484, EC 2.4.2.2, 2.4.2.1). Catalysed by pyrimidine-nucleoside phosphorylase: MLA2C4_09630, MLA2C4_21380; purine-nucleoside phosphorylase: MLA2C4_21385; purine-nucleoside phosphorylase: deoD.
(R)-S-Lactoylglutathione <=> Methylglyoxal. (R)-S-Lactoylglutathione <=> Glutathione + Methylglyoxal (R02530, EC 4.4.1.5). Catalysed by lactoylglutathione lyase: MLA2C4_10740, MLA2C4_16825, MLA2C4_17530, MLA2C4_26995.
beta-D-Fructose 6-phosphate <=> alpha-D-Glucose 6-phosphate. alpha-D-Glucose 6-phosphate <=> beta-D-Fructose 6-phosphate (R02740, EC 5.3.1.9). Catalysed by glucose-6-phosphate isomerase: MLA2C4_25495.
2-Deoxy-D-ribose 1-phosphate <=> 2-Deoxy-D-ribose 5-phosphate (R02749, EC 5.4.2.7). Catalysed by phosphopentomutase: deoB.
2-Deoxy-D-ribose 5-phosphate <=> D-Glyceraldehyde 3-phosphate. 2-Deoxy-D-ribose 5-phosphate <=> D-Glyceraldehyde 3-phosphate + Acetaldehyde (R01066, EC 4.1.2.4). Catalysed by deoxyribose-phosphate aldolase: deoC (MLA2C4_09620).
2-Deoxy-D-ribose 5-phosphate <=> Deoxyribose. 2-Deoxy-D-ribose 5-phosphate + ADP <=> Deoxyribose + ATP (R02750, EC 2.7.1.15). Catalysed by ribokinase: rbsK.
3-Oxoacyl-[acyl-carrier protein] <=> (3R)-3-Hydroxyacyl-[acyl-carrier protein]. (3R)-3-Hydroxyacyl-[acyl-carrier protein] + NADP+ <=> 3-Oxoacyl-[acyl-carrier protein] + NADPH + H+ (R02767, EC 1.1.1.100). Catalysed by 3-oxoacyl-[acyl-carrier protein] reductase: MLA2C4_09435, MLA2C4_17460, MLA2C4_18455, MLA2C4_19800, fabG, MLA2C4_24030.
(3R)-3-Hydroxyacyl-[acyl-carrier protein] <=> trans-2,3-Dehydroacyl-[acyl-carrier protein]. (3R)-3-Hydroxyacyl-[acyl-carrier protein] <=> trans-2,3-Dehydroacyl-[acyl-carrier protein] + H2O (R10208, EC 4.2.1.59). Catalysed by 3-hydroxyacyl-[acyl-carrier-protein] dehydratase: MLA2C4_15345, MLA2C4_27320.
UDP-N-acetylmuramoyl-L-alanine <=> UDP-N-acetylmuramoyl-L-alanyl-D-glutamate. ATP + UDP-N-acetylmuramoyl-L-alanine + D-Glutamate <=> ADP + Orthophosphate + UDP-N-acetylmuramoyl-L-alanyl-D-glutamate (R02783, EC 6.3.2.9). Catalysed by UDP-N-acetylmuramoylalanine--D-glutamate ligase: MLA2C4_20445.
UDP-N-acetylmuramoyl-L-alanyl-gamma-D-glutamyl-L-lysine <=> UDPMurNAc(oyl-L-Ala-D-gamma-Glu-L-Lys-D-Ala-D-Ala). ATP + UDP-N-acetylmuramoyl-L-alanyl-gamma-D-glutamyl-L-lysine + D-Alanyl-D-alanine <=> ADP + Orthophosphate + UDPMurNAc(oyl-L-Ala-D-gamma-Glu-L-Lys-D-Ala-D-Ala) (R04573, EC 6.3.2.10). Catalysed by UDP-N-acetylmuramoyl-tripeptide--D-alanyl-D-alanine ligase: murF, MLA2C4_11015.
UDPMurNAc(oyl-L-Ala-D-gamma-Glu-L-Lys-D-Ala-D-Ala) <=> MurAc(oyl-L-Ala-D-gamma-Glu-L-Lys-D-Ala-D-Ala)-diphospho-undecaprenol. UDPMurNAc(oyl-L-Ala-D-gamma-Glu-L-Lys-D-Ala-D-Ala) + di-trans,poly-cis-Undecaprenyl phosphate <=> UMP + MurAc(oyl-L-Ala-D-gamma-Glu-L-Lys-D-Ala-D-Ala)-diphospho-undecaprenol (R05629, EC 2.7.8.13). Catalysed by phospho-N-acetylmuramoyl-pentapeptide-transferase: MLA2C4_20450.
MurAc(oyl-L-Ala-D-gamma-Glu-L-Lys-D-Ala-D-Ala)-diphospho-undecaprenol <=> Undecaprenyl-diphospho-N-acetylmuramoyl-(N-acetylglucosamine)-L-alanyl-gamma-D-glutamyl-L-lysyl-D-alanyl-D-alanine. MurAc(oyl-L-Ala-D-gamma-Glu-L-Lys-D-Ala-D-Ala)-diphospho-undecaprenol + UDP-N-acetyl-alpha-D-glucosamine <=> Undecaprenyl-diphospho-N-acetylmuramoyl-(N-acetylglucosamine)-L-alanyl-gamma-D-glutamyl-L-lysyl-D-alanyl-D-alanine + UDP (R05662, EC 2.4.1.227). Catalysed by UDP-N-acetylglucosamine--N-acetylmuramyl-(pentapeptide) pyrophosphoryl-undecaprenol N-acetylglucosamine transferase: MLA2C4_19585, murG, MLA2C4_22235.
XTP <=> Xanthosine 5'-phosphate. XTP + H2O <=> Xanthosine 5'-phosphate + Diphosphate (R02720, EC 3.6.1.66). Catalysed by XTP/dITP diphosphohydrolase: MLA2C4_23365.
Pantetheine <=> Pantetheine 4'-phosphate. ATP + Pantetheine <=> ADP + Pantetheine 4'-phosphate (R02971, EC 2.7.1.33). Catalysed by type III pantothenate kinase: MLA2C4_00375; type II pantothenate kinase: MLA2C4_15350.
3-Mercaptolactate <=> Mercaptopyruvate. 3-Mercaptolactate + NAD+ <=> Mercaptopyruvate + NADH + H+ (R03104, EC 1.1.1.27). Catalysed by L-lactate dehydrogenase: MLA2C4_09770, MLA2C4_25340.
UDP-N-acetylmuramoyl-L-alanine <=> UDP-N-acetylmuramate. ATP + UDP-N-acetylmuramate + L-Alanine <=> ADP + Orthophosphate + UDP-N-acetylmuramoyl-L-alanine (R03193, EC 6.3.2.8). Catalysed by UDP-N-acetylmuramate--alanine ligase: MLA2C4_24380.
O-Acetyl-L-homoserine <=> L-Cystathionine. O-Acetyl-L-homoserine + L-Cysteine <=> L-Cystathionine + Acetate (R03217, EC 2.5.1.48). Catalysed by cystathionine gamma-synthase: MLA2C4_22250.
4-Trimethylammoniobutanal <=> 4-Trimethylammoniobutanoate. 4-Trimethylammoniobutanal + NAD+ + H2O <=> 4-Trimethylammoniobutanoate + NADH + H+ (R03283, EC 1.2.1.3). Catalysed by aldehyde dehydrogenase (NAD+): MLA2C4_06835, MLA2C4_14975, MLA2C4_18450.
2-Carboxy-2,5-dihydro-5-oxofuran-2-acetate <=> 2-Oxo-2,3-dihydrofuran-5-acetate. 2-Carboxy-2,5-dihydro-5-oxofuran-2-acetate <=> 2-Oxo-2,3-dihydrofuran-5-acetate + CO2 (R03470, EC 4.1.1.44). Catalysed by 4-carboxymuconolactone decarboxylase: MLA2C4_09850.
2',3'-Cyclic AMP <=> 3'-AMP. 2',3'-Cyclic AMP + H2O <=> 3'-AMP (R03537, EC 3.1.4.16). Catalysed by 2',3'-cyclic-nucleotide 2'-phosphodiesterase / 3'-nucleotidase: MLA2C4_19190, MLA2C4_21575; 2',3'-cyclic-nucleotide 2'-phosphodiesterase: MLA2C4_19750.
3'-AMP <=> Adenosine. 3'-AMP + H2O <=> Adenosine + Orthophosphate (R01562, EC 3.1.3.6). Catalysed by 2',3'-cyclic-nucleotide 2'-phosphodiesterase / 3'-nucleotidase: MLA2C4_19190, MLA2C4_21575.
2',3'-Cyclic UMP <=> 3'-UMP. 2',3'-Cyclic UMP + H2O <=> 3'-UMP (R03538, EC 3.1.4.16). Catalysed by 2',3'-cyclic-nucleotide 2'-phosphodiesterase / 3'-nucleotidase: MLA2C4_19190, MLA2C4_21575; 2',3'-cyclic-nucleotide 2'-phosphodiesterase: MLA2C4_19750.
3'-UMP <=> Uridine. 3'-UMP + H2O <=> Uridine + Orthophosphate (R01877, EC 3.1.3.6). Catalysed by 2',3'-cyclic-nucleotide 2'-phosphodiesterase / 3'-nucleotidase: MLA2C4_19190, MLA2C4_21575.
Cyanate <=> Carbamate. Cyanate + H+ + HCO3- <=> CO2 + Carbamate (R03546, EC 4.2.1.104). Catalysed by cyanate lyase: cynS (MLA2C4_26470).
Carbamate <=> Carbamoyl phosphate. ATP + Carbamate <=> ADP + Carbamoyl phosphate (R01395, EC 6.3.5.5). Catalysed by carbamoyl-phosphate synthase large subunit: MLA2C4_19270, MLA2C4_20315; carbamoyl-phosphate synthase small subunit: MLA2C4_20320.
D-Allose 6-phosphate <=> D-Allulose 6-phosphate (R09030, EC 5.3.1.6). Catalysed by ribose 5-phosphate isomerase B: rpiB.
L-Selenocysteine <=> L-Alanine + Hydrogen selenide. L-Selenocysteine + Reduced acceptor <=> Hydrogen selenide + L-Alanine + Acceptor (R03599, EC 4.4.1.16). Catalysed by cysteine desulfurase / selenocysteine lyase: MLA2C4_25915.
Selenophosphoric acid <=> L-Selenocysteinyl-tRNA(Sec). L-Seryl-tRNA(Sec) + Selenophosphoric acid <=> L-Selenocysteinyl-tRNA(Sec) + Orthophosphate (R08219, EC 2.9.1.1). Catalysed by L-seryl-tRNA(Ser) seleniumtransferase: MLA2C4_25220.
Phylloquinone <=> Phylloquinol. Phylloquinone + NADH + H+ <=> Phylloquinol + NAD+ (R03816, EC 1.6.5.2). Catalysed by NAD(P)H dehydrogenase (quinone): MLA2C4_17300, MLA2C4_25795.
Glutaminyl-tRNA <=> L-Glutamyl-tRNA(Gln). Glutaminyl-tRNA + L-Glutamate + Orthophosphate + ADP <=> L-Glutamyl-tRNA(Gln) + L-Glutamine + ATP + H2O (R03905, EC 6.3.5.7). Catalysed by aspartyl-tRNA(Asn)/glutamyl-tRNA(Gln) amidotransferase subunit A: MLA2C4_01910; aspartyl-tRNA(Asn)/glutamyl-tRNA(Gln) amidotransferase subunit B: MLA2C4_01915; aspartyl-tRNA(Asn)/glutamyl-tRNA(Gln) amidotransferase subunit C: MLA2C4_01905.
L-Glutamyl-tRNA(Gln) <=> L-Glutamate. ATP + L-Glutamate + tRNA(Gln) <=> AMP + Diphosphate + L-Glutamyl-tRNA(Gln) (R03651, EC 6.1.1.24). Catalysed by nondiscriminating glutamyl-tRNA synthetase: MLA2C4_00555.
2',3'-Cyclic CMP <=> 3'-CMP. 2',3'-Cyclic CMP + H2O <=> 3'-CMP (R03929, EC 3.1.4.16). Catalysed by 2',3'-cyclic-nucleotide 2'-phosphodiesterase / 3'-nucleotidase: MLA2C4_19190, MLA2C4_21575; 2',3'-cyclic-nucleotide 2'-phosphodiesterase: MLA2C4_19750.
3'-CMP <=> Cytidine. 3'-CMP + H2O <=> Cytidine + Orthophosphate (R02370, EC 3.1.3.6). Catalysed by 2',3'-cyclic-nucleotide 2'-phosphodiesterase / 3'-nucleotidase: MLA2C4_19190, MLA2C4_21575.
2-Aminoethylphosphonate <=> Phosphonoacetaldehyde. 2-Aminoethylphosphonate + Pyruvate <=> Phosphonoacetaldehyde + L-Alanine (R04152, EC 2.6.1.37). Catalysed by 2-aminoethylphosphonate-pyruvate transaminase: phnW (MLA2C4_07040).
2-Methylbut-2-enoyl-CoA <=> (S)-2-Methylbutanoyl-CoA. (S)-2-Methylbutanoyl-CoA + Acceptor <=> 2-Methylbut-2-enoyl-CoA + Reduced acceptor (R03172, EC 1.3.8.1). Catalysed by butyryl-CoA dehydrogenase: MLA2C4_27655.
O-1-Alk-1-enyl-2-acyl-sn-glycero-3-phosphoethanolamine <=> 1-Alkenyl-2-acylglycerol. O-1-Alk-1-enyl-2-acyl-sn-glycero-3-phosphoethanolamine + H2O <=> 1-Alkenyl-2-acylglycerol + Ethanolamine phosphate (R07381, EC 3.1.4.3). Catalysed by phospholipase C: MLA2C4_03565.
5-Hydroxyindoleacetaldehyde <=> 5-Hydroxyindoleacetate. 5-Hydroxyindoleacetaldehyde + NAD+ + H2O <=> 5-Hydroxyindoleacetate + H+ + NADH (R04903, EC 1.2.1.3). Catalysed by aldehyde dehydrogenase (NAD+): MLA2C4_06835, MLA2C4_14975, MLA2C4_18450.
L-Selenocysteine <=> L-Selenocystathionine. O-Phosphorylhomoserine + L-Selenocysteine <=> L-Selenocystathionine + Orthophosphate (R04944, EC 2.5.1.48). Catalysed by cystathionine gamma-synthase: MLA2C4_22250.
L-Selenocystathionine <=> Selenohomocysteine. L-Selenocystathionine + H2O <=> Selenohomocysteine + Ammonia + Pyruvate (R04941, EC 4.4.1.13). Catalysed by cysteine-S-conjugate beta-lyase: MLA2C4_22255; cysteine-S-conjugate beta-lyase: MLA2C4_25540.
Selenohomocysteine <=> L-Selenomethionine. Selenohomocysteine + 5-Methyltetrahydropteroyltri-L-glutamate <=> L-Selenomethionine + Tetrahydropteroyltri-L-glutamate (R09365, EC 2.1.1.13, 2.1.1.14). Catalysed by 5-methyltetrahydrofolate--homocysteine methyltransferase: metH; 5-methyltetrahydropteroyltriglutamate--homocysteine methyltransferase: MLA2C4_20930; methionine synthase / methylenetetrahydrofolate reductase (NADH): MLA2C4_22245.
L-Selenomethionine <=> Methaneselenol. L-Selenomethionine + H2O <=> Methaneselenol + Ammonia + 2-Oxobutanoate (R04770, EC 4.4.1.11). Catalysed by methionine-gamma-lyase: MLA2C4_24180.
L-Selenomethionine <=> Selenomethionyl-tRNA(Met). ATP + L-Selenomethionine + tRNA(Met) <=> AMP + Diphosphate + Selenomethionyl-tRNA(Met) (R04773, EC 6.1.1.10). Catalysed by methionyl-tRNA synthetase: MLA2C4_00225, MLA2C4_26225.
L-Selenocysteine <=> L-Selenocystathionine. O-Succinyl-L-homoserine + L-Selenocysteine <=> L-Selenocystathionine + Succinate (R04946, EC 2.5.1.48). Catalysed by cystathionine gamma-synthase: MLA2C4_22250.
2',3'-Cyclic GMP <=> Guanosine 3'-phosphate. 2',3'-Cyclic GMP + H2O <=> Guanosine 3'-phosphate (R05135, EC 3.1.4.16). Catalysed by 2',3'-cyclic-nucleotide 2'-phosphodiesterase / 3'-nucleotidase: MLA2C4_19190, MLA2C4_21575; 2',3'-cyclic-nucleotide 2'-phosphodiesterase: MLA2C4_19750.
Guanosine 3'-phosphate <=> Guanosine. Guanosine 3'-phosphate + H2O <=> Guanosine + Orthophosphate (R02148, EC 3.1.3.6). Catalysed by 2',3'-cyclic-nucleotide 2'-phosphodiesterase / 3'-nucleotidase: MLA2C4_19190, MLA2C4_21575.
trans-3-Chloroacrylic acid <=> trans-3-Chloroallyl aldehyde. trans-3-Chloroallyl aldehyde + H2O <=> trans-3-Chloroacrylic acid + 2 H+ (R05237, EC 1.2.1.3). Catalysed by aldehyde dehydrogenase (NAD+): MLA2C4_06835, MLA2C4_14975, MLA2C4_18450.
trans-3-Chloroallyl aldehyde <=> trans-3-Chloro-2-propene-1-ol. trans-3-Chloro-2-propene-1-ol + NAD+ <=> trans-3-Chloroallyl aldehyde + NADH + H+ (R05233, EC 1.1.1.1). Catalysed by S-(hydroxymethyl)glutathione dehydrogenase / alcohol dehydrogenase: MLA2C4_16335; acetaldehyde dehydrogenase / alcohol dehydrogenase: MLA2C4_22805; alcohol dehydrogenase, propanol-preferring: MLA2C4_11330.
cis-3-Chloroacrylic acid <=> cis-3-Chloroallyl aldehyde. cis-3-Chloroallyl aldehyde + H2O <=> cis-3-Chloroacrylic acid + 2 H+ (R05238, EC 1.2.1.3). Catalysed by aldehyde dehydrogenase (NAD+): MLA2C4_06835, MLA2C4_14975, MLA2C4_18450.
cis-3-Chloroallyl aldehyde <=> cis-3-Chloro-2-propene-1-ol. cis-3-Chloro-2-propene-1-ol + NAD+ <=> cis-3-Chloroallyl aldehyde + NADH + H+ (R05234, EC 1.1.1.1). Catalysed by S-(hydroxymethyl)glutathione dehydrogenase / alcohol dehydrogenase: MLA2C4_16335; acetaldehyde dehydrogenase / alcohol dehydrogenase: MLA2C4_22805; alcohol dehydrogenase, propanol-preferring: MLA2C4_11330.
Chloroacetic acid <=> Chloroacetaldehyde. Chloroacetaldehyde + NAD+ + H2O <=> Chloroacetic acid + NADH + H+ (R05286, EC 1.2.1.3). Catalysed by aldehyde dehydrogenase (NAD+): MLA2C4_06835, MLA2C4_14975, MLA2C4_18450.
Chloroacetic acid <=> Glycolate. Chloroacetic acid + H2O <=> Glycolate + Hydrochloric acid (R05287, EC 3.8.1.2). Catalysed by 2-haloacid dehalogenase: MLA2C4_17495, MLA2C4_28020.
4-Chlorocatechol <=> 5-Chloro-2-hydroxymuconic semialdehyde. 4-Chlorocatechol + Oxygen <=> 5-Chloro-2-hydroxymuconic semialdehyde (R05406, EC 1.13.11.2). Catalysed by catechol 2,3-dioxygenase: MLA2C4_18330, MLA2C4_22745.
(R)-Lipoate <=> Lipoyl-AMP. ATP + (R)-Lipoate <=> Diphosphate + Lipoyl-AMP (R07770, EC 6.3.1.20). Catalysed by lipoate---protein ligase: MLA2C4_05800.
Maltose 6'-phosphate <=> Maltose. Maltose 6'-phosphate + H2O <=> Maltose + Orthophosphate (R10486, EC 3.1.3.90). Catalysed by maltose 6'-phosphate phosphatase: MLA2C4_02200.
(S)-2-Aminobutanoate <=> 2-Oxobutanoate. (S)-2-Aminobutanoate + 2-Oxoglutarate <=> 2-Oxobutanoate + L-Glutamate (R10991, EC 2.6.1.42). Catalysed by branched-chain amino acid aminotransferase: ilvE, MLA2C4_09440.
(R)-Lipoate <=> Enzyme N6-(lipoyl)lysine. ATP + (R)-Lipoate + [Lipoyl-carrier protein]-L-lysine <=> Protein N6-(lipoyl)lysine + AMP + Diphosphate (R11143, EC 6.3.1.20). Catalysed by lipoate---protein ligase: MLA2C4_05800.
Isomaltose <=> D-Glucose. Isomaltose + H2O <=> alpha-D-Glucose + D-Glucose (R01718, EC 3.2.1.10). Catalysed by oligo-1,6-glucosidase: MLA2C4_20990.
Acyl-[acyl-carrier protein] <=> Acyl phosphate. Acyl-[acyl-carrier protein] + Orthophosphate <=> Acyl phosphate + Acyl-carrier protein (R12240, EC 2.3.1.274). Catalysed by phosphate acyltransferase: MLA2C4_20135.
(R)-Lipoate <=> Lipoylprotein. ATP + (R)-Lipoate + Glycine cleavage system H <=> Lipoylprotein + AMP + Diphosphate (R12433, EC 6.3.1.20). Catalysed by lipoate---protein ligase: MLA2C4_05800.
Dihydrolipoate <=> Dihydrolipoyl-AMP. ATP + Dihydrolipoate <=> Dihydrolipoyl-AMP + Diphosphate (R12434). Catalysed by lipoate---protein ligase: MLA2C4_05800.
Acyl-[acyl-carrier protein] + Malonyl-[acyl-carrier protein] <=> 3-Oxoacyl-[acyl-carrier protein] + CO2 + Acyl-carrier protein (R02768, EC 2.3.1.179). Catalysed by 3-oxoacyl-[acyl-carrier-protein] synthase II: fabF.

## Other genes on the map
MLA2C4_27490: F0F1 ATP synthase subunit A [K02108]
MLA2C4_27480: ATP synthase subunit B [K02109]
MLA2C4_27485: ATP synthase subunit C [K02110]
MLA2C4_27470: F0F1 ATP synthase subunit alpha [K02111; EC 7.1.2.2, 7.2.2.1]
atpD (MLA2C4_27460): F0F1 ATP synthase subunit beta [K02112; EC 7.1.2.2, 7.2.2.1]
MLA2C4_27475: ATP synthase subunit delta [K02113]
MLA2C4_27455: ATP synthase epsilon chain [K02114]
MLA2C4_27465: ATP synthase subunit gamma [K02115]
ctaD (MLA2C4_20595): cytochrome c oxidase subunit I [K02274; EC 7.1.1.9]
coxB (MLA2C4_20600): cytochrome c oxidase subunit II [K02275; EC 7.1.1.9]
MLA2C4_20590: cytochrome (ubi)quinol oxidase subunit III [K02276; EC 7.1.1.9]
ctaF (MLA2C4_20585): cytochrome c oxidase subunit IVB [K02277; EC 7.1.1.9]
MLA2C4_21200: glucosamine-6-phosphate deaminase [K02564; EC 3.5.99.6]
MLA2C4_25635: NAD(P)/FAD-dependent oxidoreductase [K03885; EC 1.6.5.9]
MLA2C4_25715: NADH:quinone reductase (non-electrogenic) [K03885; EC 1.6.5.9]
MLA2C4_26380: NAD(P)/FAD-dependent oxidoreductase [K03885; EC 1.6.5.9]
MLA2C4_08005: ubiquinol-cytochrome c reductase iron-sulfur subunit [K03886; EC 7.1.1.8]
MLA2C4_08010: cytochrome b6 [K03887; EC 7.1.1.8]
MLA2C4_08015: cytochrome C oxidase Cbb3 [K03888; EC 7.1.1.8]
MLA2C4_08145: PBP1A family penicillin-binding protein [K05366; EC 2.4.99.28, 3.4.16.4]
MLA2C4_12090: PBP1A family penicillin-binding protein [K05366; EC 2.4.99.28, 3.4.16.4]
MLA2C4_00070: D-alanyl-D-alanine carboxypeptidase [K07258; EC 3.4.16.4]
MLA2C4_06795: D-alanyl-D-alanine carboxypeptidase [K07258; EC 3.4.16.4]
MLA2C4_07745: D-alanyl-D-alanine carboxypeptidase [K07258; EC 3.4.16.4]
MLA2C4_09905: D-alanyl-D-alanine carboxypeptidase [K07258; EC 3.4.16.4]
MLA2C4_13315: D-alanyl-D-alanine carboxypeptidase [K07258; EC 3.4.16.4]
MLA2C4_13520: D-alanyl-D-alanine carboxypeptidase [K07258; EC 3.4.16.4]
MLA2C4_21325: D-alanyl-D-alanine carboxypeptidase [K07258; EC 3.4.16.4]
MLA2C4_26050: D-alanyl-D-alanine carboxypeptidase [K07258; EC 3.4.16.4]
MLA2C4_27925: D-alanyl-D-alanine carboxypeptidase [K07258; EC 3.4.16.4]
MLA2C4_10480: D-alanyl-D-alanine carboxypeptidase family protein [K07260; EC 3.4.17.14]
MLA2C4_23470: D-alanyl-D-alanine carboxypeptidase family protein [K07260; EC 3.4.17.14]
MLA2C4_25235: D-alanyl-D-alanine carboxypeptidase family protein [K07260; EC 3.4.17.14]
MLA2C4_20460: stage V sporulation protein D [K08384]
MLA2C4_20465: penicillin-binding protein [K08724]
MLA2C4_05700: PBP1A family penicillin-binding protein [K12555; EC 2.4.99.28, 3.4.16.4]
MLA2C4_07675: PBP1A family penicillin-binding protein [K12555; EC 2.4.99.28, 3.4.16.4]
MLA2C4_27820: PBP1A family penicillin-binding protein [K21464; EC 2.4.99.28, 3.4.16.4]
MLA2C4_13350: penicillin-binding protein 2 [K21465]
MLA2C4_14080: penicillin-binding protein 2 [K21465]
MLA2C4_16145: penicillin-binding protein 2 [K21465]
MLA2C4_22335: penicillin-binding protein 2 [K21465]
MLA2C4_10090: petrobactin biosynthesis protein AsbD [K24111]
MLA2C4_06040: FAA hydrolase family protein [K29029; EC 5.3.2.2]

## Modules complete in this genome
Lysine biosynthesis, DAP aminotransferase pathway, aspartate => lysine (M00527)
Valine/isoleucine biosynthesis, pyruvate => valine / 2-oxobutanoate => isoleucine (M00019)
Cysteine biosynthesis, serine => cysteine (M00021)
Shikimate pathway, phosphoenolpyruvate + erythrose-4P => chorismate (M00022)
Tryptophan biosynthesis, chorismate => tryptophan (M00023)
Riboflavin biosynthesis, plants and bacteria, GTP => riboflavin/FMN/FAD (M00125)
Tetrahydrofolate biosynthesis, GTP => THF (M00126)
C10-C20 isoprenoid biosynthesis, bacteria (M00364)
Histidine biosynthesis, PRPP => histidine (M00026)
Ornithine biosynthesis, glutamate => ornithine (M00028)
De novo purine biosynthesis, PRPP + glutamine => IMP (M00048)
Adenine ribonucleotide biosynthesis, IMP => ADP,ATP (M00049)
Guanine ribonucleotide biosynthesis, IMP => GDP,GTP (M00050)
Pyrimidine ribonucleotide biosynthesis, UMP => UDP/UTP,CDP/CTP (M00052)
Methionine salvage pathway (M00034)
beta-Oxidation, acyl-CoA synthesis (M00086)
Polyamine biosynthesis, arginine => agmatine => putrescine => spermidine (M00133)
C1-unit interconversion, prokaryotes (M00140)
Histidine degradation, histidine => N-formiminoglutamate => glutamate (M00045)
Citrate cycle, first carbon oxidation, oxaloacetate => 2-oxoglutarate (M00010)
Citrate cycle, second carbon oxidation, 2-oxoglutarate => oxaloacetate (M00011)
Glyoxylate cycle (M00012)
Glycolysis, core module involving three-carbon compounds (M00002)
Gluconeogenesis, oxaloacetate => fructose-6P (M00003)
Pentose phosphate pathway (Pentose phosphate cycle) (M00004)
PRPP biosynthesis, ribose-5P => PRPP (M00005)
Pentose phosphate pathway, oxidative phase, glucose-6P => ribulose-5P (M00006)
Glycolysis (Embden-Meyerhof pathway), glucose => pyruvate (M00001)
NAD biosynthesis, aspartate => quinolinate => NAD (M00115)
Menaquinone biosynthesis, chorismate (+ polyprenyl-PP) => menaquinol (M00116)
Pantothenate biosynthesis, valine/L-aspartate => pantothenate (M00119)
Lysine biosynthesis, acetyl-DAP pathway, aspartate => lysine (M00525)
Pentose phosphate pathway, non-oxidative phase, fructose-6P => ribose-5P (M00007)
Citrate cycle (TCA cycle, Krebs cycle) (M00009)
Proline biosynthesis, glutamate => proline (M00015)
Methionine biosynthesis, aspartate => homoserine => methionine (M00017)
Threonine biosynthesis, aspartate => homoserine => threonine (M00018)
Coenzyme A biosynthesis, pantothenate => CoA (M00120)
Biotin biosynthesis, pimeloyl-ACP/CoA => biotin (M00123)
C5 isoprenoid biosynthesis, non-mevalonate pathway (M00096)
Cytochrome bc1 complex respiratory unit (M00151)
Cytochrome c oxidase, prokaryotes (M00155)
UDP-Glc biosynthesis, Glc => UDP-Glc (M00549)
Glycine cleavage system (M00621)
Cytochrome aa3-600 menaquinol oxidase (M00416)
Isoleucine biosynthesis, threonine => 2-oxobutanoate => isoleucine (M00570)
Pimeloyl-ACP biosynthesis, BioC-BioH pathway, malonyl-ACP => pimeloyl-ACP (M00572)
F-type ATPase, prokaryotes and chloroplasts (M00157)
Phosphate acetyltransferase-acetate kinase pathway, acetyl-CoA => acetate (M00579)
Leucine biosynthesis, 2-oxoisovalerate => 2-oxoisocaproate (M00432)
Fatty acid biosynthesis, initiation (M00082)
Fatty acid biosynthesis, elongation (M00083)
Pyruvate oxidation, pyruvate => acetyl-CoA (M00307)
Cysteine biosynthesis, methionine => cysteine (M00609)
Phosphatidylethanolamine (PE) biosynthesis, PA => PS => PE (M00093)
Arginine biosynthesis, ornithine => arginine (M00844)
Siroheme biosynthesis, glutamyl-tRNA => siroheme (M00846)
dTDP-L-Rha biosynthesis, Glc-1P => dTDP-L-Rha (M00793)
Kanosamine biosynthesis, glucose-6P => kanosamine (M00877)
Glycogen biosynthesis, glucose-1P => glycogen/starch (M00854)
Lipoic acid biosynthesis, animals and bacteria, octanoyl-ACP => dihydrolipoyl-H => dihydrolipoyl-E2 (M00883)
Molybdenum cofactor biosynthesis, GTP => molybdenum cofactor (M00880)
Proline degradation, proline => glutamate (M00970)
Proline metabolism (M00972)
Heme biosynthesis, bacteria, glutamyl-tRNA => coproporphyrin III => heme (M00926)
UDP-GlcNAc biosynthesis, prokaryotes, Fru-6P => UDP-GlcNAc (M00909)
Pyridoxal phosphate biosynthesis, R5P + glyceraldehyde-3P + glutamine => pyridoxal-P (M00916)
Thiamine salvage pathway, HMP/HET => TMP (M00899)
UDP-MurNAc biosynthesis, Fru-6P => UDP-MurNAc (M00995)
GDP-L-Fuc biosynthesis, GDP-Man => GDP-L-Fuc (M01016)
PreQ1 biosynthesis, GTP => 7-Aminomethyl-7-deazaguanine (M00988)
UDP-QuiNAc biosynthesis, UDP-GlcNAc => UDP-QuiNAc (M01009)
Petrobactin biosynthesis, spermidine => petrobactin (M01060)
Methylcitrate cycle (M00982)
GDP-Man biosynthesis, Fru-6P => GDP-Man (M01000)
UDP-XylNAc biosynthesis, UDP-GlcNAc => UDP-XylNAc (M01005)
